Pathway: O-Antigen nucleotide sugar biosynthesis - Yersinia pestis Harbin 35 (biovar Medievalis)
KEGG pathway yph00541
Organism: Yersinia pestis Harbin 35 (biovar Medievalis) (Prokaryotes > Bacteria > Enterobacteria > Yersinia)
Projected from a reference pathway through KEGG orthologs, so not all of it need apply to this organism.
Class: Metabolism > Glycan biosynthesis and metabolism

dTDP-D-Fuc4NAc biosynthesis, Glc-1P => dTDP-D-Fuc4NAc (module M01025, complete in this genome)
(1) D-Glucose 1-phosphate => dTDP-glucose. dTTP + D-Glucose 1-phosphate <=> Diphosphate + dTDP-glucose (R02328, EC 2.7.7.24). Catalysed by glucose-1-phosphate thymidylyltransferase: rffH (YPC_0361).
(2) dTDP-glucose => dTDP-4-oxo-6-deoxy-D-glucose. dTDP-glucose <=> dTDP-4-oxo-6-deoxy-D-glucose + H2O (R06513, EC 4.2.1.46). Catalysed by dTDP-glucose 4,6-dehydratase: rffG (YPC_0360).
(3) dTDP-4-oxo-6-deoxy-D-glucose => dTDP-4-amino-4,6-dideoxy-D-galactose. dTDP-4-amino-4,6-dideoxy-D-galactose + 2-Oxoglutarate <=> dTDP-4-oxo-6-deoxy-D-glucose + L-Glutamate (R04438, EC 2.6.1.59). Catalysed by dTDP-4-amino-4,6-dideoxygalactose transaminase: rffA (YPC_0363).
(4) dTDP-4-amino-4,6-dideoxy-D-galactose => dTDP-4-acetamido-4,6-dideoxy-alpha-D-galactose. Acetyl-CoA + dTDP-4-amino-4,6-dideoxy-D-galactose <=> CoA + dTDP-4-acetamido-4,6-dideoxy-alpha-D-galactose (R10142, EC 2.3.1.210). Catalysed by dTDP-4-amino-4,6-dideoxy-D-galactose acyltransferase: rffC (YPC_0362).

UDP-ManNAcA biosynthesis, UDP-GlcNAc => UDP-ManNAcA (module M01014, complete in this genome)
(1) UDP-N-acetyl-alpha-D-glucosamine <=> UDP-N-acetyl-D-mannosamine (R00420, EC 5.1.3.14). Catalysed by UDP-N-acetylglucosamine 2-epimerase (non-hydrolysing): rffE (YPC_0358).
(2) UDP-N-acetyl-D-mannosamine => UDP-N-acetyl-D-mannosaminouronate. UDP-N-acetyl-D-mannosamine + 2 NAD+ + H2O <=> UDP-N-acetyl-D-mannosaminouronate + 2 NADH + 2 H+ (R03317, EC 1.1.1.336). Catalysed by UDP-N-acetyl-D-mannosaminuronic acid dehydrogenase: rffD (YPC_0359).

CDP-Tyv biosynthesis, Glc-1P => CDP-Par => CDP-Tyv (module M01029, partly present)
(1) D-Glucose 1-phosphate <=> CDP-glucose. CTP + D-Glucose 1-phosphate <=> Diphosphate + CDP-glucose (R00956, EC 2.7.7.33). Catalysed by glucose-1-phosphate cytidylyltransferase: ddhA (YPC_3394).
(2) CDP-glucose => CDP-4-dehydro-6-deoxy-D-glucose. CDP-glucose <=> CDP-4-dehydro-6-deoxy-D-glucose + H2O (R02426, EC 4.2.1.45). Catalysed by CDP-glucose 4,6-dehydratase: YPC_3393.
(3) CDP-4-dehydro-6-deoxy-D-glucose => CDP-4-dehydro-3,6-dideoxy-D-glucose. CDP-4-dehydro-3,6-dideoxy-D-glucose + NAD+ + H2O <=> CDP-4-dehydro-6-deoxy-D-glucose + NADH + H+ (R03391, EC 1.17.1.1). Catalysed by CDP-4-dehydro-6-deoxyglucose reductase, E3: YPC_3395; CDP-4-dehydro-6-deoxyglucose reductase, E1: ddhC (YPC_3392). Alternatively: CDP-4-dehydro-3,6-dideoxy-D-glucose + NADP+ + H2O <=> CDP-4-dehydro-6-deoxy-D-glucose + NADPH + H+ (R03392, EC 1.17.1.1). Catalysed by CDP-4-dehydro-6-deoxyglucose reductase, E3: YPC_3395; CDP-4-dehydro-6-deoxyglucose reductase, E1: ddhC.
(4) CDP-4-dehydro-3,6-dideoxy-D-glucose => CDP-3,6-dideoxy-D-glucose. CDP-3,6-dideoxy-D-glucose + NADP+ <=> CDP-4-dehydro-3,6-dideoxy-D-glucose + NADPH + H+ (R04265, EC 1.1.1.342). Catalysed by CDP-paratose synthetase: prt (YPC_3391).
(5) CDP-3,6-dideoxy-D-glucose <=> CDP-3,6-dideoxy-D-mannose. Reaction R04266. No gene is listed for this step.

Further reactions
- GDP-4-dehydro-6-deoxy-D-mannose => GDP-L-fucose. GDP-L-fucose + NADP+ <=> GDP-4-dehydro-6-deoxy-D-mannose + NADPH + H+ (R05692, EC 1.1.1.271). Catalysed by GDP-L-fucose synthase: GDP-L-fucose synthetase (YPC_3382).
- D-Mannose 1-phosphate <=> GDP-mannose. GTP + D-Mannose 1-phosphate <=> Diphosphate + GDP-mannose (R00885, EC 2.7.7.13). Catalysed by mannose-1-phosphate guanylyltransferase: manC (YPC_3381).
- D-Glucose 1-phosphate <=> UDP-glucose. UTP + D-Glucose 1-phosphate <=> Diphosphate + UDP-glucose (R00289, EC 2.7.7.9). Catalysed by UTP--glucose-1-phosphate uridylyltransferase: galF (YPC_2610), galU (YPC_2611).
- N-Acetyl-alpha-D-glucosamine 1-phosphate => UDP-N-acetyl-alpha-D-glucosamine. UTP + N-Acetyl-alpha-D-glucosamine 1-phosphate <=> Diphosphate + UDP-N-acetyl-alpha-D-glucosamine (R00416, EC 2.7.7.23). Catalysed by bifunctional UDP-N-acetylglucosamine pyrophosphorylase / glucosamine-1-phosphate N-acetyltransferase: glmU (YPC_4643).

Other genes on the map
- galE (YPC_1194): UDP-glucose-4-epimerase [K01784; EC 5.1.3.2]
- manA (YPC_1895): mannose-6-phosphate isomerase [K01809; EC 5.3.1.8]
- manB2 (YPC_1649): phosphomannomutase [K01840; EC 5.4.2.8]
- manB (YPC_3379): phosphomannomutase [K01840; EC 5.4.2.8]

Modules complete in this genome
- CMP-KDO biosynthesis, ribulose-5P => CMP-KDO (M00063)
- ADP-LDmanHep biosynthesis, sedoheptulose-7P => ADP-LDmanHep (M00064)
- UDP-ManNAcA biosynthesis, UDP-GlcNAc => UDP-ManNAcA (M01014)
- dTDP-D-Fuc4NAc biosynthesis, Glc-1P => dTDP-D-Fuc4NAc (M01025)
